Draft network from bsub: Phosphate and sulfur
Organism: Ralstonia pseudosolanacearum GMI1000
11 reactions and 4 genes.

1. FMN dependent monooxygenase hexanesulfonate (FDMO3)
   flavin mononucleotide reduced + O2 + hexanesulfonate -> hexanal + H2O + flavin mononucleotide + Sulfite + H  (cytosol)
   Genes: RSc1339

2. sulfite reductase NADPH2 (SULR), EC 1.8.1.2
   3 H2O + 3 Nicotinamide adenine dinucleotide phosphate + Hydrogen sulfide <-> 3 Nicotinamide adenine dinucleotide phosphate reduced + 4 H + Sulfite  (cytosol)
   Genes: (RSc2425) or (no_ortholog)

3. FMN dependent monooxygenase taurine (FDMO4), EC 1.14.14.5
   flavin mononucleotide reduced + O2 + Taurine -> Sulfite + H + H2O + Aminoacetaldehyde + flavin mononucleotide  (cytosol)
   Genes: RSc1339

4. FMN dependent monooxygenase ethanesulfonate (FDMO1)
   ethanesulfonate + O2 + flavin mononucleotide reduced -> H + H2O + Sulfite + Acetaldehyde + flavin mononucleotide  (cytosol)
   Genes: RSc1339

5. FMN dependent monooxygenase butanesulfonate (FDMO2), EC 1.14.14.34, 1.14.14.5, 1.14.14.
   flavin mononucleotide reduced + O2 + butanesulfonate -> H2O + flavin mononucleotide + H + Butanal + Sulfite  (cytosol)
   Genes: RSc1339

6. FMN dependent monooxygenase sulfoacetate (FDMO5)
   O2 + Sulfoacetate + flavin mononucleotide reduced -> flavin mononucleotide + Sulfite + H + Glyoxylate + H2O  (cytosol)
   Genes: RSc1339

7. FMN dependent monooxygenase isethionate (FDMO6)
   Isethionate + O2 + flavin mononucleotide reduced -> H + Glycolaldehyde + Sulfite + flavin mononucleotide + H2O  (cytosol)
   Genes: RSc1339

8. Trimetaphosphate hydrolase (TMPHi), EC 3.6.1.2
   Trimetaphosphate + H2O -> H + Inorganic triphosphate  (cytosol)

9. alkaline phosphatase Dihydroneopterin (AKP1), EC 3.1.3.1
   3 H2O + 2 Amino 4 hydroxy 6 erythro 1 2 3 trihydroxypropyl dihydropteridine triphosphate -> 2 H + 2 Amino 4 hydroxy 6 D erythro 1 2 3 trihydroxypropyl 7 8 dihydropteridine + 3 Phosphate  (cytosol)
   Genes: (RSc0097) or (no_ortholog)

10. fmnRD dependent monooxygenase methanesulfonate (FDMO), EC 1.14.14.5
   flavin mononucleotide reduced + Methanesulfonate + O2 -> Sulfite + Formaldehyde + H2O + H + flavin mononucleotide  (cytosol)
   Genes: RSc1339

11. alkaline phosphatase (ALKPr), EC 3.1.3.1
   H2O + Dihydroxyacetone phosphate <-> Dihydroxyacetone + Phosphate  (cytosol)
   Genes: (RSc0097) or (no_ortholog)